Pathway: Biosynthesis of secondary metabolites - Rhodococcus antarcticus (part 1 of 3)
KEGG pathway rant01110
Organism: Rhodococcus antarcticus (Prokaryotes > Bacteria > Actinomycetota > Rhodococcus)
Derived from the reference map by orthology, which does not show that the pathway is active here.
Class: Pathway map

Valine/isoleucine biosynthesis, pyruvate => valine / 2-oxobutanoate => isoleucine (module M00019, complete in this genome)
1. Pyruvate <=> (S)-2-Acetolactate. (S)-2-Acetolactate + CO2 <=> 2 Pyruvate (R00226, EC 2.2.1.6). Catalysed by acetolactate synthase I/II/III large subunit: RHODO2019_04190; acetolactate synthase I/III small subunit: ilvN (RHODO2019_04195).
2. (S)-2-Acetolactate <=> 3-Hydroxy-3-methyl-2-oxobutanoic acid (R05071, EC 1.1.1.86). Catalysed by ketol-acid reductoisomerase: ilvC (RHODO2019_04200).
3. 3-Hydroxy-3-methyl-2-oxobutanoic acid <=> (R)-2,3-Dihydroxy-3-methylbutanoate. (R)-2,3-Dihydroxy-3-methylbutanoate + NADP+ <=> 3-Hydroxy-3-methyl-2-oxobutanoic acid + NADPH + H+ (R04440, EC 1.1.1.86). Catalysed by ketol-acid reductoisomerase: ilvC.
* Alternative to steps 2-3: (S)-2-Acetolactate => (R)-2,3-Dihydroxy-3-methylbutanoate. (R)-2,3-Dihydroxy-3-methylbutanoate + NADP+ <=> (S)-2-Acetolactate + NADPH + H+ (R04439, EC 1.1.1.86). Catalysed by ketol-acid reductoisomerase: ilvC.
4. (R)-2,3-Dihydroxy-3-methylbutanoate <=> 3-Methyl-2-oxobutanoic acid. (R)-2,3-Dihydroxy-3-methylbutanoate <=> 3-Methyl-2-oxobutanoic acid + H2O (R04441, EC 4.2.1.9). Catalysed by dihydroxy-acid dehydratase: ilvD (RHODO2019_04540).
5. 3-Methyl-2-oxobutanoic acid <=> L-Valine. L-Valine + 2-Oxoglutarate <=> 3-Methyl-2-oxobutanoic acid + L-Glutamate (R01214, EC 2.6.1.42). Catalysed by branched-chain amino acid aminotransferase: RHODO2019_10175.
6. New starting compound: 2-Oxobutanoate <=> (S)-2-Aceto-2-hydroxybutanoate. Pyruvate + 2-Oxobutanoate <=> (S)-2-Aceto-2-hydroxybutanoate + CO2 (R08648, EC 2.2.1.6). Catalysed by acetolactate synthase I/II/III large subunit: RHODO2019_04190; acetolactate synthase I/III small subunit: ilvN.
7. (S)-2-Aceto-2-hydroxybutanoate <=> (R)-3-Hydroxy-3-methyl-2-oxopentanoate (R05069, EC 1.1.1.86). Catalysed by ketol-acid reductoisomerase: ilvC.
8. (R)-3-Hydroxy-3-methyl-2-oxopentanoate <=> (R)-2,3-Dihydroxy-3-methylpentanoate. (R)-2,3-Dihydroxy-3-methylpentanoate + NADP+ <=> (R)-3-Hydroxy-3-methyl-2-oxopentanoate + NADPH + H+ (R05068, EC 1.1.1.86). Catalysed by ketol-acid reductoisomerase: ilvC.
9. (R)-2,3-Dihydroxy-3-methylpentanoate <=> (S)-3-Methyl-2-oxopentanoic acid. (R)-2,3-Dihydroxy-3-methylpentanoate <=> (S)-3-Methyl-2-oxopentanoic acid + H2O (R05070, EC 4.2.1.9). Catalysed by dihydroxy-acid dehydratase: ilvD.
10. (S)-3-Methyl-2-oxopentanoic acid <=> L-Isoleucine. L-Isoleucine + 2-Oxoglutarate <=> (S)-3-Methyl-2-oxopentanoic acid + L-Glutamate (R02199, EC 2.6.1.42). Catalysed by branched-chain amino acid aminotransferase: RHODO2019_10175.

Histidine biosynthesis, PRPP => histidine (module M00026, complete in this genome)
1. 5-Phospho-alpha-D-ribose 1-diphosphate <=> 1-(5-Phospho-D-ribosyl)-ATP. 1-(5-Phospho-D-ribosyl)-ATP + Diphosphate <=> ATP + 5-Phospho-alpha-D-ribose 1-diphosphate (R01071, EC 2.4.2.17). Catalysed by ATP phosphoribosyltransferase: hisG (RHODO2019_07850).
2. 1-(5-Phospho-D-ribosyl)-ATP <=> Phosphoribosyl-AMP. 1-(5-Phospho-D-ribosyl)-ATP + H2O <=> Phosphoribosyl-AMP + Diphosphate (R04035, EC 3.6.1.31). Catalysed by phosphoribosyl-ATP pyrophosphohydrolase: RHODO2019_07845.
3. Phosphoribosyl-AMP <=> 5-(5-Phospho-D-ribosylaminoformimino)-1-(5-phosphoribosyl)-imidazole-4-carboxamide. Phosphoribosyl-AMP + H2O <=> 5-(5-Phospho-D-ribosylaminoformimino)-1-(5-phosphoribosyl)-imidazole-4-carboxamide (R04037, EC 3.5.4.19). Catalysed by phosphoribosyl-AMP cyclohydrolase: hisI (RHODO2019_09560).
4. 5-(5-Phospho-D-ribosylaminoformimino)-1-(5-phosphoribosyl)-imidazole-4-carboxamide <=> N-(5'-Phospho-D-1'-ribulosylformimino)-5-amino-1-(5''-phospho-D-ribosyl)-4-imidazolecarboxamide (R04640, EC 5.3.1.16). Catalysed by phosphoribosyl isomerase A: priA (RHODO2019_09575).
5. N-(5'-Phospho-D-1'-ribulosylformimino)-5-amino-1-(5''-phospho-D-ribosyl)-4-imidazolecarboxamide <=> D-erythro-1-(Imidazol-4-yl)glycerol 3-phosphate. N-(5'-Phospho-D-1'-ribulosylformimino)-5-amino-1-(5''-phospho-D-ribosyl)-4-imidazolecarboxamide + L-Glutamine <=> D-erythro-1-(Imidazol-4-yl)glycerol 3-phosphate + 1-(5'-Phosphoribosyl)-5-amino-4-imidazolecarboxamide + L-Glutamate (R04558, EC 4.3.2.10). Catalysed by imidazole glycerol-phosphate synthase subunit HisF: hisF (RHODO2019_09565); imidazole glycerol-phosphate synthase subunit HisH: hisH (RHODO2019_09585).
6. D-erythro-1-(Imidazol-4-yl)glycerol 3-phosphate <=> 3-(Imidazol-4-yl)-2-oxopropyl phosphate. D-erythro-1-(Imidazol-4-yl)glycerol 3-phosphate <=> 3-(Imidazol-4-yl)-2-oxopropyl phosphate + H2O (R03457, EC 4.2.1.19). Catalysed by imidazoleglycerol-phosphate dehydratase: hisB (RHODO2019_09610).
7. 3-(Imidazol-4-yl)-2-oxopropyl phosphate <=> L-Histidinol phosphate. L-Histidinol phosphate + 2-Oxoglutarate <=> 3-(Imidazol-4-yl)-2-oxopropyl phosphate + L-Glutamate (R03243, EC 2.6.1.9). Catalysed by histidinol-phosphate aminotransferase: RHODO2019_09615, cobC (RHODO2019_10385), hisC (RHODO2019_15590).
8. L-Histidinol phosphate <=> L-Histidinol. L-Histidinol phosphate + H2O <=> L-Histidinol + Orthophosphate (R03013, EC 3.1.3.15). Catalysed by histidinol-phosphatase (PHP family): RHODO2019_17610; histidinol-phosphatase: hisN (RHODO2019_11960).
9. L-Histidinol <=> L-Histidinal. L-Histidinol + NAD+ <=> L-Histidinal + NADH + H+ (R03012, EC 1.1.1.23). Catalysed by histidinol dehydrogenase: hisD (RHODO2019_09620).
10. L-Histidinal <=> L-Histidine. L-Histidinal + H2O + NAD+ <=> L-Histidine + NADH + H+ (R01163, EC 1.1.1.23). Catalysed by histidinol dehydrogenase: hisD.

C5 isoprenoid biosynthesis, non-mevalonate pathway (module M00096, complete in this genome)
1. D-Glyceraldehyde 3-phosphate + Pyruvate <=> 1-Deoxy-D-xylulose 5-phosphate. Pyruvate + D-Glyceraldehyde 3-phosphate <=> 1-Deoxy-D-xylulose 5-phosphate + CO2 (R05636, EC 2.2.1.7). Catalysed by 1-deoxy-D-xylulose-5-phosphate synthase: dxs (RHODO2019_05630).
2. 1-Deoxy-D-xylulose 5-phosphate <=> 2-C-Methyl-D-erythritol 4-phosphate. 2-C-Methyl-D-erythritol 4-phosphate + NADP+ <=> 1-Deoxy-D-xylulose 5-phosphate + NADPH + H+ (R05688, EC 1.1.1.267). Catalysed by 1-deoxy-D-xylulose-5-phosphate reductoisomerase: dxr (RHODO2019_04625).
3. 2-C-Methyl-D-erythritol 4-phosphate <=> 4-(Cytidine 5'-diphospho)-2-C-methyl-D-erythritol. 2-C-Methyl-D-erythritol 4-phosphate + CTP <=> 4-(Cytidine 5'-diphospho)-2-C-methyl-D-erythritol + Diphosphate (R05633, EC 2.7.7.60). Catalysed by 2-C-methyl-D-erythritol 4-phosphate cytidylyltransferase: ispD (RHODO2019_14820).
4. 4-(Cytidine 5'-diphospho)-2-C-methyl-D-erythritol <=> 2-Phospho-4-(cytidine 5'-diphospho)-2-C-methyl-D-erythritol. 4-(Cytidine 5'-diphospho)-2-C-methyl-D-erythritol + ATP <=> 2-Phospho-4-(cytidine 5'-diphospho)-2-C-methyl-D-erythritol + ADP (R05634, EC 2.7.1.148). Catalysed by 4-diphosphocytidyl-2-C-methyl-D-erythritol kinase: RHODO2019_13025.
5. 2-Phospho-4-(cytidine 5'-diphospho)-2-C-methyl-D-erythritol <=> 2-C-Methyl-D-erythritol 2,4-cyclodiphosphate. 2-Phospho-4-(cytidine 5'-diphospho)-2-C-methyl-D-erythritol <=> 2-C-Methyl-D-erythritol 2,4-cyclodiphosphate + CMP (R05637, EC 4.6.1.12). Catalysed by 2-C-methyl-D-erythritol 2,4-cyclodiphosphate synthase: ispF (RHODO2019_14815).
6. 2-C-Methyl-D-erythritol 2,4-cyclodiphosphate <=> 1-Hydroxy-2-methyl-2-butenyl 4-diphosphate. 2-C-Methyl-D-erythritol 2,4-cyclodiphosphate + 2 Reduced ferredoxin <=> 1-Hydroxy-2-methyl-2-butenyl 4-diphosphate + H2O + 2 Oxidized ferredoxin (R08689, EC 1.17.7.1). Catalysed by (E)-4-hydroxy-3-methylbut-2-enyl-diphosphate synthase: ispG (RHODO2019_04635). Alternatively: 1-Hydroxy-2-methyl-2-butenyl 4-diphosphate + H2O + Oxidized flavodoxin <=> 2-C-Methyl-D-erythritol 2,4-cyclodiphosphate + Reduced flavodoxin (R10859, EC 1.17.7.3). Catalysed by (E)-4-hydroxy-3-methylbut-2-enyl-diphosphate synthase: ispG.
7. 1-Hydroxy-2-methyl-2-butenyl 4-diphosphate <=> Isopentenyl diphosphate. 1-Hydroxy-2-methyl-2-butenyl 4-diphosphate + 2 Reduced ferredoxin + 2 H+ <=> Isopentenyl diphosphate + 2 Oxidized ferredoxin + H2O (R05884, EC 1.17.7.4). Catalysed by 4-hydroxy-3-methylbut-2-en-1-yl diphosphate reductase: RHODO2019_12700.
8. Isopentenyl diphosphate <=> Dimethylallyl diphosphate (R01123, EC 5.3.3.2). Catalysed by isopentenyl-diphosphate Delta-isomerase: idi (RHODO2019_05410).

Siroheme biosynthesis, glutamyl-tRNA => siroheme (module M00846, complete in this genome)
1. L-Glutamyl-tRNA(Glu) <=> (S)-4-Amino-5-oxopentanoate. L-Glutamyl-tRNA(Glu) + NADPH + H+ <=> (S)-4-Amino-5-oxopentanoate + tRNA(Glu) + NADP+ (R04109, EC 1.2.1.70). Catalysed by glutamyl-tRNA reductase: RHODO2019_01730.
2. (S)-4-Amino-5-oxopentanoate <=> 5-Aminolevulinate. 5-Aminolevulinate <=> (S)-4-Amino-5-oxopentanoate (R02272, EC 5.4.3.8). Catalysed by glutamate-1-semialdehyde 2,1-aminomutase: hemL (RHODO2019_01765).
3. 5-Aminolevulinate <=> Porphobilinogen. 2 5-Aminolevulinate <=> Porphobilinogen + 2 H2O (R00036, EC 4.2.1.24). Catalysed by porphobilinogen synthase: hemB (RHODO2019_01745).
4. Porphobilinogen <=> Hydroxymethylbilane. 4 Porphobilinogen + H2O <=> Hydroxymethylbilane + 4 Ammonia (R00084, EC 2.5.1.61). Catalysed by hydroxymethylbilane synthase: hemC (RHODO2019_01735).
5. Hydroxymethylbilane <=> Uroporphyrinogen III. Hydroxymethylbilane <=> Uroporphyrinogen III + H2O (R03165, EC 4.2.1.75). Catalysed by uroporphyrinogen III methyltransferase / synthase: RHODO2019_01740.
6. Uroporphyrinogen III <=> Precorrin 2. 2 S-Adenosyl-L-methionine + Uroporphyrinogen III <=> 2 S-Adenosyl-L-homocysteine + Precorrin 2 (R03194, EC 2.1.1.107). Catalysed by uroporphyrin-III C-methyltransferase / precorrin-2 dehydrogenase / sirohydrochlorin ferrochelatase: cobA (RHODO2019_04945); uroporphyrinogen III methyltransferase / synthase: RHODO2019_01740.
7. Precorrin 2 <=> Sirohydrochlorin. Precorrin 2 + NAD+ <=> Sirohydrochlorin + NADH + H+ (R03947, EC 1.3.1.76). Catalysed by uroporphyrin-III C-methyltransferase / precorrin-2 dehydrogenase / sirohydrochlorin ferrochelatase: cobA.
8. Sirohydrochlorin <=> Siroheme. Siroheme + 2 H+ <=> Fe2+ + Sirohydrochlorin (R02864, EC 4.99.1.4). Catalysed by uroporphyrin-III C-methyltransferase / precorrin-2 dehydrogenase / sirohydrochlorin ferrochelatase: cobA.

Shikimate pathway, phosphoenolpyruvate + erythrose-4P => chorismate (module M00022, complete in this genome)
1. Phosphoenolpyruvate + D-Erythrose 4-phosphate <=> 2-Dehydro-3-deoxy-D-arabino-heptonate 7-phosphate. Phosphoenolpyruvate + D-Erythrose 4-phosphate + H2O <=> 2-Dehydro-3-deoxy-D-arabino-heptonate 7-phosphate + Orthophosphate (R01826, EC 2.5.1.54). Catalysed by 3-deoxy-7-phosphoheptulonate synthase: RHODO2019_09985.
2. 2-Dehydro-3-deoxy-D-arabino-heptonate 7-phosphate <=> 3-Dehydroquinate. 2-Dehydro-3-deoxy-D-arabino-heptonate 7-phosphate <=> 3-Dehydroquinate + Orthophosphate (R03083, EC 4.2.3.4). Catalysed by 3-dehydroquinate synthase: aroB (RHODO2019_06880).
3. 3-Dehydroquinate <=> 3-Dehydroshikimate. 3-Dehydroquinate <=> 3-Dehydroshikimate + H2O (R03084, EC 4.2.1.10). Catalysed by 3-dehydroquinate dehydratase II: aroQ (RHODO2019_06885).
4. 3-Dehydroshikimate <=> Shikimate. Reaction R02413. No gene is listed for this step.
5. Shikimate <=> Shikimate 3-phosphate. ATP + Shikimate <=> ADP + Shikimate 3-phosphate (R02412, EC 2.7.1.71). Catalysed by shikimate kinase: RHODO2019_06875.
6. Shikimate 3-phosphate <=> 5-O-(1-Carboxyvinyl)-3-phosphoshikimate. Phosphoenolpyruvate + Shikimate 3-phosphate <=> Orthophosphate + 5-O-(1-Carboxyvinyl)-3-phosphoshikimate (R03460, EC 2.5.1.19). Catalysed by 3-phosphoshikimate 1-carboxyvinyltransferase: aroA (RHODO2019_03635).
7. 5-O-(1-Carboxyvinyl)-3-phosphoshikimate <=> Chorismate. 5-O-(1-Carboxyvinyl)-3-phosphoshikimate <=> Chorismate + Orthophosphate (R01714, EC 4.2.3.5). Catalysed by chorismate synthase: aroC (RHODO2019_06870).

Threonine biosynthesis, aspartate => homoserine => threonine (module M00018, complete in this genome)
1. L-Aspartate <=> 4-Phospho-L-aspartate. ATP + L-Aspartate <=> ADP + 4-Phospho-L-aspartate (R00480, EC 2.7.2.4). Catalysed by aspartate kinase: RHODO2019_15355.
2. 4-Phospho-L-aspartate <=> L-Aspartate 4-semialdehyde. L-Aspartate 4-semialdehyde + Orthophosphate + NADP+ <=> 4-Phospho-L-aspartate + NADPH + H+ (R02291, EC 1.2.1.11). Catalysed by aspartate-semialdehyde dehydrogenase: RHODO2019_15350.
3. L-Aspartate 4-semialdehyde <=> L-Homoserine. L-Homoserine + NAD+ <=> L-Aspartate 4-semialdehyde + NADH + H+ (R01773, EC 1.1.1.3). Catalysed by homoserine dehydrogenase: RHODO2019_03780. Alternatively: L-Homoserine + NADP+ <=> L-Aspartate 4-semialdehyde + NADPH + H+ (R01775, EC 1.1.1.3). Catalysed by homoserine dehydrogenase: RHODO2019_03780.
4. L-Homoserine <=> O-Phospho-L-homoserine. ATP + L-Homoserine <=> ADP + O-Phospho-L-homoserine (R01771, EC 2.7.1.39). Catalysed by homoserine kinase: thrB (RHODO2019_03790).
5. O-Phospho-L-homoserine <=> L-Threonine. O-Phospho-L-homoserine + H2O <=> L-Threonine + Orthophosphate (R01466, EC 4.2.3.1). Catalysed by threonine synthase: thrC (RHODO2019_03785).

Lycopene biosynthesis, geranylgeranyl-PP => lycopene (module M00097, complete in this genome)
1. Geranylgeranyl diphosphate <=> Prephytoene diphosphate. 2 Geranylgeranyl diphosphate <=> Diphosphate + Prephytoene diphosphate (R02065, EC 2.5.1.32). Catalysed by 15-cis-phytoene synthase: RHODO2019_09950.
2. Prephytoene diphosphate <=> 15-cis-Phytoene. Prephytoene diphosphate <=> Diphosphate + 15-cis-Phytoene (R04218, EC 2.5.1.32). Catalysed by 15-cis-phytoene synthase: RHODO2019_09950.
3. 15-cis-Phytoene <=> 15,9'-dicis-Phytofluene. Reaction R09653. No gene is listed for this step.
4. 15,9'-dicis-Phytofluene <=> 9,15,9'-tricis-zeta-Carotene. Reaction R09654. No gene is listed for this step.
5. 9,15,9'-tricis-zeta-Carotene <=> 9,9'-dicis-zeta-Carotene. Reaction R09655. No gene is listed for this step.
6. 9,9'-dicis-zeta-Carotene <=> 7,9,9'-tricis-Neurosporene. Reaction R09656. No gene is listed for this step.
7. 7,9,9'-tricis-Neurosporene <=> 7,9,7',9'-tetracis-Lycopene. Reaction R09658. No gene is listed for this step.
8. 7,9,7',9'-tetracis-Lycopene <=> Lycopene. Reaction R07512. No gene is listed for this step.
9. From the product of step 2: 15-cis-Phytoene <=> all-trans-Phytofluene. 15-cis-Phytoene + Acceptor <=> all-trans-Phytofluene + Reduced acceptor (R09692, EC 1.3.99.28, 1.3.99.29, 1.3.99.31). Catalysed by phytoene desaturase: crtI (RHODO2019_09935).
10. all-trans-Phytofluene <=> all-trans-zeta-Carotene. all-trans-Phytofluene + Acceptor <=> all-trans-zeta-Carotene + Reduced acceptor (R04787, EC 1.3.99.28, 1.3.99.29, 1.3.99.31). Catalysed by phytoene desaturase: crtI.
11. all-trans-zeta-Carotene <=> all-trans-Neurosporene. all-trans-zeta-Carotene + Reduced acceptor + Oxygen <=> all-trans-Neurosporene + 2 H2O + Acceptor (R04798, EC 1.3.99.26, 1.3.99.28, 1.3.99.31). Catalysed by phytoene desaturase: crtI.
12. all-trans-Neurosporene <=> Lycopene. all-trans-Neurosporene + Reduced acceptor + Oxygen <=> Lycopene + Acceptor + 2 H2O (R04800, EC 1.3.99.26, 1.3.99.31). Catalysed by phytoene desaturase: crtI.

Ornithine-ammonia cycle (module M00978, complete in this genome)
1. Ammonia <=> L-Glutamine. ATP + L-Glutamate + Ammonia <=> ADP + Orthophosphate + L-Glutamine (R00253, EC 6.3.1.2). Catalysed by glutamine synthetase: glnA (RHODO2019_10245), glnA (RHODO2019_10275).
2. L-Glutamine <=> Carbamoyl phosphate. 2 ATP + L-Glutamine + HCO3- + H2O <=> 2 ADP + Orthophosphate + L-Glutamate + Carbamoyl phosphate (R00575, EC 6.3.5.5). Catalysed by carbamoyl-phosphate synthase large subunit: carB (RHODO2019_06935); carbamoyl-phosphate synthase small subunit: carA (RHODO2019_06930).
3. Carbamoyl phosphate <=> L-Citrulline. Carbamoyl phosphate + L-Ornithine <=> Orthophosphate + L-Citrulline (R01398, EC 2.1.3.3). Catalysed by ornithine carbamoyltransferase: argF (RHODO2019_08650), argF (RHODO2019_08930).
4. L-Citrulline <=> N-(L-Arginino)succinate. ATP + L-Citrulline + L-Aspartate <=> AMP + Diphosphate + N-(L-Arginino)succinate (R01954, EC 6.3.4.5). Catalysed by argininosuccinate synthase: RHODO2019_08920.
5. N-(L-Arginino)succinate <=> L-Arginine. N-(L-Arginino)succinate <=> Fumarate + L-Arginine (R01086, EC 4.3.2.1). Catalysed by argininosuccinate lyase: argH (RHODO2019_08915).
6. L-Arginine <=> CO2 + Ammonia. L-Arginine + 2 H2O <=> L-Ornithine + CO2 + 2 Ammonia (R13308, EC 3.5.3.27). Catalysed by arginine dihydrolase: RHODO2019_02055.

Pantothenate biosynthesis, valine/L-aspartate => pantothenate (module M00119, complete in this genome)
1. L-Valine <=> 3-Methyl-2-oxobutanoic acid. Reaction R01214 (RHODO2019_10175), as in step 5 of module M00019.
2. 3-Methyl-2-oxobutanoic acid <=> 2-Dehydropantoate. 5,10-Methylenetetrahydrofolate + 3-Methyl-2-oxobutanoic acid + H2O <=> Tetrahydrofolate + 2-Dehydropantoate (R01226, EC 2.1.2.11). Catalysed by 3-methyl-2-oxobutanoate hydroxymethyltransferase: panB (RHODO2019_10290).
3. 2-Dehydropantoate <=> (R)-Pantoate. (R)-Pantoate + NADP+ <=> 2-Dehydropantoate + NADPH + H+ (R02472, EC 1.1.1.169). Catalysed by 2-dehydropantoate 2-reductase: RHODO2019_17400.
4. New starting compound: L-Aspartate <=> beta-Alanine. L-Aspartate <=> beta-Alanine + CO2 (R00489, EC 4.1.1.11, 4.1.1.15). Catalysed by aspartate 1-decarboxylase: RHODO2019_14910; glutamate decarboxylase: RHODO2019_16565.
5. (R)-Pantoate + beta-Alanine <=> Pantothenate. ATP + (R)-Pantoate + beta-Alanine <=> AMP + Diphosphate + Pantothenate (R02473, EC 6.3.2.1). Catalysed by pantoate--beta-alanine ligase: panC (RHODO2019_14915).

Leucine biosynthesis, 2-oxoisovalerate => 2-oxoisocaproate (module M00432, complete in this genome)
1. 3-Methyl-2-oxobutanoic acid + Acetyl-CoA <=> alpha-Isopropylmalate. alpha-Isopropylmalate + CoA <=> Acetyl-CoA + 3-Methyl-2-oxobutanoic acid + H2O (R01213, EC 2.3.3.13). Catalysed by 2-isopropylmalate synthase: leuA (RHODO2019_15375).
2. alpha-Isopropylmalate <=> (2R,3S)-3-Isopropylmalate. alpha-Isopropylmalate <=> 2-Isopropylmaleate + H2O (R03968, EC 4.2.1.33). Catalysed by 3-isopropylmalate/(R)-2-methylmalate dehydratase large subunit: leuC (RHODO2019_04245); 3-isopropylmalate/(R)-2-methylmalate dehydratase small subunit: leuD (RHODO2019_04250). Then: (2R,3S)-3-Isopropylmalate <=> 2-Isopropylmaleate + H2O (R04001, EC 4.2.1.33). Catalysed by 3-isopropylmalate/(R)-2-methylmalate dehydratase large subunit: leuC; 3-isopropylmalate/(R)-2-methylmalate dehydratase small subunit: leuD.
3. (2R,3S)-3-Isopropylmalate => 4-Methyl-2-oxopentanoate. (2R,3S)-3-Isopropylmalate + NAD+ <=> (2S)-2-Isopropyl-3-oxosuccinate + NADH + H+ (R04426, EC 1.1.1.85). Catalysed by 3-isopropylmalate dehydrogenase: RHODO2019_04210. Then: 4-Methyl-2-oxopentanoate + CO2 <=> (2S)-2-Isopropyl-3-oxosuccinate (R01652). Non-enzymatic.

dTDP-L-Rha biosynthesis, Glc-1P => dTDP-L-Rha (module M00793, complete in this genome)
1. D-Glucose 1-phosphate <=> dTDP-glucose. dTTP + D-Glucose 1-phosphate <=> Diphosphate + dTDP-glucose (R02328, EC 2.7.7.24). Catalysed by glucose-1-phosphate thymidylyltransferase: rfbA (RHODO2019_15645).
2. dTDP-glucose <=> dTDP-4-oxo-6-deoxy-D-glucose. dTDP-glucose <=> dTDP-4-oxo-6-deoxy-D-glucose + H2O (R06513, EC 4.2.1.46). Catalysed by dTDP-glucose 4,6-dehydratase: rfbB (RHODO2019_03460).
3. dTDP-4-oxo-6-deoxy-D-glucose <=> dTDP-4-dehydro-beta-L-rhamnose (R06514, EC 5.1.3.13). Catalysed by dTDP-4-dehydrorhamnose 3,5-epimerase: RHODO2019_12065.
4. dTDP-4-dehydro-beta-L-rhamnose <=> dTDP-L-rhamnose. dTDP-L-rhamnose + NADP+ <=> dTDP-4-dehydro-beta-L-rhamnose + NADPH + H+ (R02777, EC 1.1.1.133). Catalysed by dTDP-4-dehydrorhamnose reductase: rfbD (RHODO2019_03465).

C10-C20 isoprenoid biosynthesis, bacteria (module M00364, complete in this genome)
1. Dimethylallyl diphosphate + Isopentenyl diphosphate <=> Geranyl diphosphate. Dimethylallyl diphosphate + Isopentenyl diphosphate <=> Diphosphate + Geranyl diphosphate (R01658, EC 2.5.1.1). Catalysed by geranylgeranyl diphosphate synthase, type I: RHODO2019_09930.
2. Geranyl diphosphate + Isopentenyl diphosphate <=> trans,trans-Farnesyl diphosphate. Geranyl diphosphate + Isopentenyl diphosphate <=> Diphosphate + trans,trans-Farnesyl diphosphate (R02003, EC 2.5.1.10). Catalysed by geranylgeranyl diphosphate synthase, type I: RHODO2019_09930.
3. trans,trans-Farnesyl diphosphate + Isopentenyl diphosphate <=> Geranylgeranyl diphosphate. trans,trans-Farnesyl diphosphate + Isopentenyl diphosphate <=> Diphosphate + Geranylgeranyl diphosphate (R02061, EC 2.5.1.29). Catalysed by geranylgeranyl diphosphate synthase, type I: RHODO2019_09930.

Ergothioneine biosynthesis, bacteria, histidine => ergothioneine (module M01062, complete in this genome)
1. L-Glutamate + L-Cysteine => gamma-L-Glutamyl-L-cysteine. ATP + L-Glutamate + L-Cysteine <=> ADP + Orthophosphate + gamma-L-Glutamyl-L-cysteine (R00894, EC 6.3.2.2). Catalysed by glutamate---cysteine ligase: egtA (RHODO2019_07225).
2. New starting compound: L-Histidine => Hercynine. L-Histidine + 3 S-Adenosyl-L-methionine + H+ <=> Hercynine + 3 S-Adenosyl-L-homocysteine (R01169, EC 2.1.1.44). Catalysed by L-histidine Nalpha-methyltransferase: egtD (RHODO2019_07240).
3. gamma-L-Glutamyl-L-cysteine + Hercynine => gamma-L-Glutamyl-S-(hercyn-2-yl)-L-cysteine S-oxide. Hercynine + gamma-L-Glutamyl-L-cysteine + Oxygen <=> gamma-L-Glutamyl-S-(hercyn-2-yl)-L-cysteine S-oxide + H2O (R11013, EC 1.14.99.50). Catalysed by gamma-glutamyl hercynylcysteine S-oxide synthase: egtB (RHODO2019_07230).
4. gamma-L-Glutamyl-S-(hercyn-2-yl)-L-cysteine S-oxide => S-(Hercyn-2-yl)-L-cysteine S-oxide. gamma-L-Glutamyl-S-(hercyn-2-yl)-L-cysteine S-oxide + H2O <=> S-(Hercyn-2-yl)-L-cysteine S-oxide + L-Glutamate (R11021, EC 3.5.1.118). Catalysed by gamma-glutamyl hercynylcysteine S-oxide hydrolase: egtC (RHODO2019_07235).
5. S-(Hercyn-2-yl)-L-cysteine S-oxide => Ergothioneine. S-(Hercyn-2-yl)-L-cysteine S-oxide + Reduced acceptor <=> Ergothioneine + Pyruvate + Ammonia + Acceptor (R11023, EC 4.4.1.36). Catalysed by hercynylcysteine S-oxide lyase: RHODO2019_04145.

Cysteine biosynthesis, serine => cysteine (module M00021, complete in this genome)
1. L-Serine <=> O-Acetyl-L-serine. L-Serine + Acetyl-CoA <=> O-Acetyl-L-serine + CoA (R00586, EC 2.3.1.30). Catalysed by serine O-acetyltransferase: RHODO2019_15045.
2. O-Acetyl-L-serine + Hydrogen sulfide <=> L-Cysteine. O-Acetyl-L-serine + Hydrogen sulfide <=> L-Cysteine + Acetate (R00897, EC 2.5.1.47). Catalysed by cysteine synthase: RHODO2019_01820, cysK (RHODO2019_15040).

Heme biosynthesis, plants and bacteria, glutamate => heme (module M00121, partly present)
1. L-Glutamate <=> L-Glutamyl-tRNA(Glu). tRNA(Glu) + L-Glutamate + ATP <=> L-Glutamyl-tRNA(Glu) + Diphosphate + AMP (R05578, EC 6.1.1.17). Catalysed by glutamyl-tRNA synthetase: gltX (RHODO2019_04220).
2. L-Glutamyl-tRNA(Glu) <=> (S)-4-Amino-5-oxopentanoate. Reaction R04109 (RHODO2019_01730), as in step 1 of module M00846.
3. (S)-4-Amino-5-oxopentanoate <=> 5-Aminolevulinate. Reaction R02272 (hemL), as in step 2 of module M00846.
4. 5-Aminolevulinate <=> Porphobilinogen. Reaction R00036 (hemB), as in step 3 of module M00846.
5. Porphobilinogen <=> Hydroxymethylbilane. Reaction R00084 (hemC), as in step 4 of module M00846.
6. Hydroxymethylbilane <=> Uroporphyrinogen III. Reaction R03165 (RHODO2019_01740), as in step 5 of module M00846.
7. Uroporphyrinogen III <=> Coproporphyrinogen III. Uroporphyrinogen III <=> Coproporphyrinogen III + 4 CO2 (R03197, EC 4.1.1.37). Catalysed by uroporphyrinogen decarboxylase: hemE (RHODO2019_05660).
8. Coproporphyrinogen III <=> Protoporphyrinogen IX. Reaction R03220 or R06895. No gene is listed for this step.
9. Protoporphyrinogen IX <=> Protoporphyrin. Protoporphyrinogen IX + 3 Oxygen <=> Protoporphyrin + 3 Hydrogen peroxide (R03222, EC 1.3.3.4). Catalysed by protoporphyrinogen/coproporphyrinogen III oxidase: RHODO2019_05665.
10. Protoporphyrin <=> Heme. Protoporphyrin + Fe2+ <=> Heme + 2 H+ (R00310, EC 4.98.1.1). Catalysed by protoporphyrin/coproporphyrin ferrochelatase: RHODO2019_07290.

Riboflavin biosynthesis, plants and bacteria, GTP => riboflavin/FMN/FAD (module M00125, partly present)
1. GTP <=> 2,5-Diamino-6-(5-phospho-D-ribosylamino)pyrimidin-4(3H)-one. GTP + 4 H2O <=> Formate + 2,5-Diamino-6-(5-phospho-D-ribosylamino)pyrimidin-4(3H)-one + 2 Orthophosphate (R00425, EC 3.5.4.25). Catalysed by 3,4-dihydroxy 2-butanone 4-phosphate synthase / GTP cyclohydrolase II: RHODO2019_07020.
2. 2,5-Diamino-6-(5-phospho-D-ribosylamino)pyrimidin-4(3H)-one <=> 5-Amino-6-(5'-phosphoribosylamino)uracil. 2,5-Diamino-6-(5-phospho-D-ribosylamino)pyrimidin-4(3H)-one + H2O <=> 5-Amino-6-(5'-phosphoribosylamino)uracil + Ammonia (R03459, EC 3.5.4.26). Catalysed by diaminohydroxyphosphoribosylaminopyrimidine deaminase / 5-amino-6-(5-phosphoribosylamino)uracil reductase: ribD (RHODO2019_07010).
3. 5-Amino-6-(5'-phosphoribosylamino)uracil <=> 5-Amino-6-(5'-phospho-D-ribitylamino)uracil. 5-Amino-6-(5'-phospho-D-ribitylamino)uracil + NADP+ <=> 5-Amino-6-(5'-phosphoribosylamino)uracil + NADPH + H+ (R03458, EC 1.1.1.193). Catalysed by diaminohydroxyphosphoribosylaminopyrimidine deaminase / 5-amino-6-(5-phosphoribosylamino)uracil reductase: ribD.
4. 5-Amino-6-(5'-phospho-D-ribitylamino)uracil <=> 5-Amino-6-(1-D-ribitylamino)uracil. Reaction R07280. No gene is listed for this step.
5. New starting compound: D-Ribulose 5-phosphate <=> L-3,4-Dihydroxybutan-2-one 4-phosphate. D-Ribulose 5-phosphate <=> L-3,4-Dihydroxybutan-2-one 4-phosphate + Formate (R07281, EC 4.1.99.12). Catalysed by 3,4-dihydroxy 2-butanone 4-phosphate synthase / GTP cyclohydrolase II: RHODO2019_07020.
6. 5-Amino-6-(1-D-ribitylamino)uracil + L-3,4-Dihydroxybutan-2-one 4-phosphate <=> 6,7-Dimethyl-8-(D-ribityl)lumazine. 5-Amino-6-(1-D-ribitylamino)uracil + L-3,4-Dihydroxybutan-2-one 4-phosphate <=> 6,7-Dimethyl-8-(D-ribityl)lumazine + 2 H2O + Orthophosphate (R04457, EC 2.5.1.78). Catalysed by 6,7-dimethyl-8-ribityllumazine synthase: ribH (RHODO2019_07025).
7. 6,7-Dimethyl-8-(D-ribityl)lumazine <=> Riboflavin. 2 6,7-Dimethyl-8-(D-ribityl)lumazine <=> Riboflavin + 5-Amino-6-(1-D-ribitylamino)uracil (R00066, EC 2.5.1.9). Catalysed by riboflavin synthase: RHODO2019_07015.
8. Riboflavin <=> FMN. ATP + Riboflavin <=> ADP + FMN (R00549, EC 2.7.1.26). Catalysed by riboflavin kinase / FMN adenylyltransferase: RHODO2019_05040.
9. FMN <=> FAD. ATP + FMN <=> Diphosphate + FAD (R00161, EC 2.7.7.2). Catalysed by riboflavin kinase / FMN adenylyltransferase: RHODO2019_05040.

Menaquinone biosynthesis, chorismate (+ polyprenyl-PP) => menaquinol (module M00116, partly present)
1. Chorismate <=> Isochorismate (R01717, EC 5.4.4.2). Catalysed by menaquinone-specific isochorismate synthase: RHODO2019_01880.
2. Isochorismate <=> 2-Succinyl-5-enolpyruvyl-6-hydroxy-3-cyclohexene-1-carboxylate. Isochorismate + 2-Oxoglutarate <=> 2-Succinyl-5-enolpyruvyl-6-hydroxy-3-cyclohexene-1-carboxylate + CO2 (R08165, EC 2.2.1.9). Catalysed by 2-succinyl-5-enolpyruvyl-6-hydroxy-3-cyclohexene-1-carboxylate synthase: RHODO2019_01875.
3. 2-Succinyl-5-enolpyruvyl-6-hydroxy-3-cyclohexene-1-carboxylate <=> (1R,6R)-6-Hydroxy-2-succinylcyclohexa-2,4-diene-1-carboxylate. Reaction R08166. No gene is listed for this step.
4. (1R,6R)-6-Hydroxy-2-succinylcyclohexa-2,4-diene-1-carboxylate <=> 2-Succinylbenzoate. 2-Succinylbenzoate + H2O <=> (1R,6R)-6-Hydroxy-2-succinylcyclohexa-2,4-diene-1-carboxylate (R04031, EC 4.2.1.113). Catalysed by o-succinylbenzoate synthase: RHODO2019_01860.
5. 2-Succinylbenzoate <=> 2-Succinylbenzoyl-CoA. ATP + 2-Succinylbenzoate + CoA <=> AMP + Diphosphate + 2-Succinylbenzoyl-CoA (R04030, EC 6.2.1.26). Catalysed by o-succinylbenzoate---CoA ligase: menE (RHODO2019_01835).
6. 2-Succinylbenzoyl-CoA <=> 1,4-Dihydroxy-2-naphthoyl-CoA. 2-Succinylbenzoyl-CoA <=> 1,4-Dihydroxy-2-naphthoyl-CoA + H2O (R07263, EC 4.1.3.36). Catalysed by naphthoate synthase: RHODO2019_01855.
7. 1,4-Dihydroxy-2-naphthoyl-CoA <=> 1,4-Dihydroxy-2-naphthoate. 1,4-Dihydroxy-2-naphthoyl-CoA + H2O <=> 1,4-Dihydroxy-2-naphthoate + CoA (R07262, EC 3.1.2.28). Catalysed by 1,4-dihydroxy-2-naphthoyl-CoA hydrolase: RHODO2019_08205.
8. 1,4-Dihydroxy-2-naphthoate + all-trans-Polyprenyl diphosphate <=> Demethylmenaquinol. all-trans-Polyprenyl diphosphate + 1,4-Dihydroxy-2-naphthoate <=> Demethylmenaquinol + Diphosphate + CO2 (R10757, EC 2.5.1.74). Catalysed by 1,4-dihydroxy-2-naphthoate polyprenyltransferase: RHODO2019_01830.
